# Nucleotide metabolism - Streptococcus alactolyticus
KEGG pathway sacy01232
Organism: Streptococcus alactolyticus (Prokaryotes > Bacteria > Bacilli > Streptococcus)
Derived from the reference map by orthology, which does not show that the pathway is active here.
Class: Pathway map

Deoxyribonucleotide biosynthesis, ADP/GDP/CDP/UDP => dATP/dGTP/dCTP/dUTP (module M00053, complete in this genome)
Step 1: ADP => dADP. dADP + Thioredoxin disulfide + H2O <=> Thioredoxin + ADP (R02017, EC 1.17.4.1). Catalysed by ribonucleoside-diphosphate reductase alpha chain: nrdE (O6R09_02980); ribonucleoside-diphosphate reductase beta chain: nrdF (O6R09_02975).
Step 2: dADP <=> dATP. ATP + dADP <=> ADP + dATP (R01137, EC 2.7.4.6). Catalysed by nucleoside-diphosphate kinase: ndk (O6R09_03200).
Step 3: New starting compound: GDP => dGDP. dGDP + Thioredoxin disulfide + H2O <=> GDP + Thioredoxin (R02019, EC 1.17.4.1). Catalysed by ribonucleoside-diphosphate reductase alpha chain: nrdE; ribonucleoside-diphosphate reductase beta chain: nrdF.
Step 4: dGDP <=> dGTP. ATP + dGDP <=> ADP + dGTP (R01857, EC 2.7.4.6). Catalysed by nucleoside-diphosphate kinase: ndk.
Step 5: New starting compound: CDP => dCDP. dCDP + Thioredoxin disulfide + H2O <=> Thioredoxin + CDP (R02024, EC 1.17.4.1). Catalysed by ribonucleoside-diphosphate reductase alpha chain: nrdE; ribonucleoside-diphosphate reductase beta chain: nrdF.
Step 6: dCDP <=> dCTP. ATP + dCDP <=> ADP + dCTP (R02326, EC 2.7.4.6). Catalysed by nucleoside-diphosphate kinase: ndk.
Step 7: New starting compound: UDP <=> dUDP. dUDP + Thioredoxin disulfide + H2O <=> Thioredoxin + UDP (R02018, EC 1.17.4.1). Catalysed by ribonucleoside-diphosphate reductase alpha chain: nrdE; ribonucleoside-diphosphate reductase beta chain: nrdF.
Step 8: dUDP <=> dUTP. ATP + dUDP <=> ADP + dUTP (R02331, EC 2.7.4.6). Catalysed by nucleoside-diphosphate kinase: ndk.

Pyrimidine deoxyribonucleotide biosynthesis, UDP => dTTP (module M00938, complete in this genome)
Step 1: UDP <=> dUDP. Reaction R02018 (nrdE, nrdF), as in step 7 of module M00053.
Step 2: dUDP <=> dUTP. Reaction R02331 (ndk), as in step 8 of module M00053.
Step 3: dUTP => dUMP. dUTP + H2O <=> dUMP + Diphosphate (R02100, EC 3.6.1.23). Catalysed by dUTP diphosphatase: O6R09_08570.
Step 4: dUMP => dTMP. dUMP + 5,10-Methylenetetrahydrofolate <=> Dihydrofolate + dTMP (R02101, EC 2.1.1.45). Catalysed by thymidylate synthase: O6R09_05330.
Step 5: dTMP => dTDP. ATP + dTMP <=> ADP + dTDP (R02094, EC 2.7.4.9). Catalysed by dTMP kinase: tmk (O6R09_07075).
Step 6: dTDP <=> dTTP. ATP + dTDP <=> ADP + dTTP (R02093, EC 2.7.4.6). Catalysed by nucleoside-diphosphate kinase: ndk.

Guanine ribonucleotide biosynthesis, IMP => GDP,GTP (module M00050, complete in this genome)
Step 1: IMP => Xanthosine 5'-phosphate. IMP + NAD+ + H2O <=> Xanthosine 5'-phosphate + NADH + H+ (R01130, EC 1.1.1.205). Catalysed by IMP dehydrogenase: guaB (O6R09_09150).
Step 2: Xanthosine 5'-phosphate => GMP. ATP + Xanthosine 5'-phosphate + Ammonia <=> AMP + Diphosphate + GMP (R01230, EC 6.3.5.2). Catalysed by GMP synthase (glutamine-hydrolysing): guaA (O6R09_04555). Alternatively: ATP + Xanthosine 5'-phosphate + L-Glutamine + H2O <=> AMP + Diphosphate + GMP + L-Glutamate (R01231, EC 6.3.5.2). Catalysed by GMP synthase (glutamine-hydrolysing): guaA.
Step 3: GMP <=> GDP. ATP + GMP <=> ADP + GDP (R00332, EC 2.7.4.8). Catalysed by guanylate kinase: gmk (O6R09_02075).
Step 4: GDP <=> GTP. ATP + GDP <=> ADP + GTP (R00330, EC 2.7.4.6). Catalysed by nucleoside-diphosphate kinase: ndk.

Pyrimidine ribonucleotide biosynthesis, UMP => UDP/UTP,CDP/CTP (module M00052, complete in this genome)
Step 1: UMP <=> UDP. ATP + UMP <=> ADP + UDP (R00158, EC 2.7.4.22). Catalysed by uridylate kinase: pyrH (O6R09_06915).
Step 2: UDP <=> UTP. ATP + UDP <=> ADP + UTP (R00156, EC 2.7.4.6). Catalysed by nucleoside-diphosphate kinase: ndk.
Step 3: UTP => CTP. ATP + UTP + Ammonia <=> ADP + Orthophosphate + CTP (R00571, EC 6.3.4.2). Catalysed by CTP synthase: O6R09_01380. Alternatively: ATP + UTP + L-Glutamine + H2O <=> ADP + Orthophosphate + CTP + L-Glutamate (R00573, EC 6.3.4.2). Catalysed by CTP synthase: O6R09_01380.
Step 4: CTP <=> CDP. ATP + CDP <=> ADP + CTP (R00570, EC 2.7.4.6). Catalysed by nucleoside-diphosphate kinase: ndk.

Adenine ribonucleotide biosynthesis, IMP => ADP,ATP (module M00049, complete in this genome)
Step 1: IMP => N6-(1,2-Dicarboxyethyl)-AMP. GTP + IMP + L-Aspartate <=> GDP + Orthophosphate + N6-(1,2-Dicarboxyethyl)-AMP (R01135, EC 6.3.4.4). Catalysed by adenylosuccinate synthase: O6R09_08690.
Step 2: N6-(1,2-Dicarboxyethyl)-AMP => AMP. N6-(1,2-Dicarboxyethyl)-AMP <=> Fumarate + AMP (R01083, EC 4.3.2.2). Catalysed by adenylosuccinate lyase: purB (O6R09_00345), purB (O6R09_05390).
Step 3: AMP <=> ADP. ATP + AMP <=> 2 ADP (R00127, EC 2.7.4.3). Catalysed by adenylate kinase: O6R09_00495.
Step 4: ADP <=> ATP. ATP + NDP <=> ADP + Nucleoside triphosphate (R00331, EC 2.7.4.6). Catalysed by nucleoside-diphosphate kinase: ndk.

Further reactions
  Inosine <=> Hypoxanthine. Inosine + Orthophosphate <=> Hypoxanthine + alpha-D-Ribose 1-phosphate (R01863, EC 2.4.2.1). Catalysed by purine-nucleoside phosphorylase: O6R09_03730; purine-nucleoside phosphorylase: deoD (O6R09_03735).
  Guanosine <=> Guanine. Guanosine + Orthophosphate <=> Guanine + alpha-D-Ribose 1-phosphate (R02147, EC 2.4.2.1). Catalysed by purine-nucleoside phosphorylase: O6R09_03730; purine-nucleoside phosphorylase: deoD.
  Adenine <=> AMP. AMP + Diphosphate <=> Adenine + 5-Phospho-alpha-D-ribose 1-diphosphate (R00190, EC 2.4.2.7). Catalysed by adenine phosphoribosyltransferase: O6R09_03395, O6R09_07145.
  Hypoxanthine => IMP. IMP + Diphosphate <=> Hypoxanthine + 5-Phospho-alpha-D-ribose 1-diphosphate (R01132, EC 2.4.2.8). Catalysed by hypoxanthine phosphoribosyltransferase: hpt (O6R09_00065).
  GMP => IMP. IMP + Ammonia + NADP+ <=> GMP + NADPH + H+ (R01134, EC 1.7.1.7). Catalysed by GMP reductase: guaC (O6R09_04680).
  Deoxyguanosine <=> Guanine. Deoxyguanosine + Orthophosphate <=> Guanine + 2-Deoxy-D-ribose 1-phosphate (R01969, EC 2.4.2.1). Catalysed by purine-nucleoside phosphorylase: O6R09_03730; purine-nucleoside phosphorylase: deoD.
  Guanine => GMP. GMP + Diphosphate <=> Guanine + 5-Phospho-alpha-D-ribose 1-diphosphate (R01229, EC 2.4.2.22, 2.4.2.8). Catalysed by hypoxanthine phosphoribosyltransferase: hpt; xanthine phosphoribosyltransferase: O6R09_04640.
  dGMP <=> dGDP. ATP + dGMP <=> ADP + dGDP (R02090, EC 2.7.4.8). Catalysed by guanylate kinase: gmk.
  Uracil => UMP. UMP + Diphosphate <=> Uracil + 5-Phospho-alpha-D-ribose 1-diphosphate (R00966, EC 2.4.2.9). Catalysed by uracil phosphoribosyltransferase: upp (O6R09_07125); pyrimidine operon attenuation protein / uracil phosphoribosyltransferase: pyrR (O6R09_05730).
  Uridine => UMP. ATP + Uridine <=> ADP + UMP (R00964, EC 2.7.1.48). Catalysed by uridine kinase: udk (O6R09_03035).
  Uridine => UMP. GTP + Uridine <=> GDP + UMP (R00968, EC 2.7.1.48). Catalysed by uridine kinase: udk.
  Cytidine => CMP. ATP + Cytidine <=> ADP + CMP (R00513, EC 2.7.1.48). Catalysed by uridine kinase: udk.
  CMP <=> CDP. ATP + CMP <=> ADP + CDP (R00512, EC 2.7.4.25). Catalysed by CMP/dCMP kinase: cmk (O6R09_05865).
  Cytidine => CMP. GTP + Cytidine <=> GDP + CMP (R00517, EC 2.7.1.48). Catalysed by uridine kinase: udk.
  dCMP => dUMP. dCMP + H2O <=> dUMP + Ammonia (R01663, EC 3.5.4.12). Catalysed by dCMP deaminase: O6R09_07810.
  dUMP => dUDP. ATP + dUMP <=> ADP + dUDP (R02098, EC 2.7.4.9). Catalysed by dTMP kinase: tmk.
  Deoxyuridine => dUMP. ATP + Deoxyuridine <=> ADP + dUMP (R02099, EC 2.7.1.21). Catalysed by thymidine kinase: O6R09_04615.
  dCMP <=> dCDP. ATP + dCMP <=> ADP + dCDP (R01665, EC 2.7.4.25). Catalysed by CMP/dCMP kinase: cmk.
  Thymidine => dTMP. ATP + Thymidine <=> ADP + dTMP (R01567, EC 2.7.1.21). Catalysed by thymidine kinase: O6R09_04615.
  Adenosine <=> Adenine. Adenosine + Orthophosphate <=> Adenine + alpha-D-Ribose 1-phosphate (R01561, EC 2.4.2.1). Catalysed by purine-nucleoside phosphorylase: O6R09_03730; purine-nucleoside phosphorylase: deoD.
  Xanthine => Xanthosine 5'-phosphate. Xanthosine 5'-phosphate + Diphosphate <=> Xanthine + 5-Phospho-alpha-D-ribose 1-diphosphate (R02142, EC 2.4.2.22, 2.4.2.8). Catalysed by hypoxanthine phosphoribosyltransferase: hpt; xanthine phosphoribosyltransferase: O6R09_04640.
  Xanthosine <=> Xanthine. Xanthosine + Orthophosphate <=> Xanthine + alpha-D-Ribose 1-phosphate (R02297, EC 2.4.2.1). Catalysed by purine-nucleoside phosphorylase: O6R09_03730; purine-nucleoside phosphorylase: deoD.
  ATP => dATP. ATP + Formate <=> dATP + CO2 + H2O (R11634, EC 1.1.98.6). Catalysed by ribonucleoside-triphosphate reductase (formate): nrdD (O6R09_08805).
  GTP => dGTP. GTP + Formate <=> dGTP + CO2 + H2O (R11633, EC 1.1.98.6). Catalysed by ribonucleoside-triphosphate reductase (formate): nrdD.
  UTP => dUTP. UTP + Formate <=> dUTP + CO2 + H2O (R11635, EC 1.1.98.6). Catalysed by ribonucleoside-triphosphate reductase (formate): nrdD.
  CTP => dCTP. CTP + Formate <=> dCTP + CO2 + H2O (R11636, EC 1.1.98.6). Catalysed by ribonucleoside-triphosphate reductase (formate): nrdD.
  XTP => Xanthosine 5'-phosphate. XTP + H2O <=> Xanthosine 5'-phosphate + Diphosphate (R02720, EC 3.6.1.66). Catalysed by XTP/dITP diphosphohydrolase: O6R09_07405.
  dIDP <=> dITP. ATP + dIDP <=> ADP + dITP (R03530, EC 2.7.4.6). Catalysed by nucleoside-diphosphate kinase: ndk.
  dITP => 2'-Deoxyinosine 5'-phosphate. dITP + H2O <=> 2'-Deoxyinosine 5'-phosphate + Diphosphate (R03531, EC 3.6.1.66). Catalysed by XTP/dITP diphosphohydrolase: O6R09_07405.
  Deoxyinosine <=> Hypoxanthine. Deoxyinosine + Orthophosphate <=> Hypoxanthine + 2-Deoxy-D-ribose 1-phosphate (R02748, EC 2.4.2.1). Catalysed by purine-nucleoside phosphorylase: O6R09_03730; purine-nucleoside phosphorylase: deoD.
  IDP <=> ITP. ATP + IDP <=> ADP + ITP (R00722, EC 2.7.4.6). Catalysed by nucleoside-diphosphate kinase: ndk.
  dAMP <=> dADP. ATP + dAMP <=> ADP + dADP (R01547, EC 2.7.4.3). Catalysed by adenylate kinase: O6R09_00495.
  Deoxyadenosine <=> Adenine. Deoxyadenosine + Orthophosphate <=> Adenine + 2-Deoxy-D-ribose 1-phosphate (R02557, EC 2.4.2.1). Catalysed by purine-nucleoside phosphorylase: O6R09_03730; purine-nucleoside phosphorylase: deoD.

Modules complete in this genome
  Adenine ribonucleotide biosynthesis, IMP => ADP,ATP (M00049)
  Guanine ribonucleotide biosynthesis, IMP => GDP,GTP (M00050)
  Pyrimidine ribonucleotide biosynthesis, UMP => UDP/UTP,CDP/CTP (M00052)
  Deoxyribonucleotide biosynthesis, ADP/GDP/CDP/UDP => dATP/dGTP/dCTP/dUTP (M00053)
  Pyrimidine deoxyribonucleotide biosynthesis, UDP => dTTP (M00938)
